Cardiolipin Biosynthesis CL(12:0/15:0/15:1(9Z)/22:0) (SMP0006049, PW006847)

Organism: Saccharomyces cerevisiae
Category: Metabolite Pathway / Metabolic

Description:
The biosynthesis of cardiolipin (CL) begins in the endoplasmic reticulum. Glycerone phosphate interacts with an NADPH resulting in the release of NADP and glycerol 3-phosphate. Glycerol 3-phosphate reacts with glycerol-3-phosphate O-acyltransferase resulting in the release of 1-acyl-sn-glycerol 3-phosphate (lysophosphatidic acid or LysoPA). The resulting compound reacts with an acyl-CoA via lysophosphatidate acyltransferase, resulting in the release of a phosphatidic acid (PA or 1,2-diacyl-sn-glycerol 3-phosphate). Phosphatidic acid is transported to the mitochondrial outer membrane. Once in, it gets transported into the mitochondrial inner membrane. The phosphatidic acid reacts with cytidine triphosphate through a phosphatidate cytidyltransferase resulting in the release of a CDP-diacylglycerol (CDP-DG). The resulting compound reacts with a glycerol 3-phosphate through a CDP-diacylglycerol-glycerol-3-phosphate 3-phosphatidyltransferase resulting in the release of cytidine monophosphate and phosphatidylglycerophosphate (PGP). PGP reacts with phosphatidylglycerophosphatase GEP4 resulting in the release of phosphatidylglycerol (PG). PG reacts with a CDP-DG through a cardiolipin synthase resulting in the release of CL and cytidine monophosphate. Cardiolipin remodelling begins with the removal of an acyl chain to form 1-monolysocardiolipin (1-MLCL) via the lipase Cld1p. This is followed by the enzyme Taz1p transferring an acyl chain from a phospholipid (e.g. phosphatidylcholine) to reform cardiolipin.

Steps:
1. Hydrogen Ion + Glycerone phosphate + NADPH => NADP + Glycerol 3-phosphate
2. (2E)-Hexadecenoyl-CoA + Glycerol 3-phosphate => Coenzyme A + 1-palmitoylglycerol 3-phosphate; enzyme: Glycerol-3-phosphate O-acyltransferase (GPT2, SCT1)
3. Palmityl-CoA + 1-palmitoylglycerol 3-phosphate => Coenzyme A + PA(12:0/15:0); enzyme: oleoyl-CoA: lysophosphatidate acyltransferase (LOA1, ALE1, TGL4, SLC1, TGL5)
4. Transport: PA(12:0/15:0) [Mitochondrial Outer Membrane] => PA(12:0/15:0) [Inner Membrane]; transporter: Ups1/Mdm35p heterodimer (UPS1, MDM35)
5. Transport: PA(12:0/15:0) [Endoplasmic Reticulum] => PA(12:0/15:0) [Mitochondrial Outer Membrane]; transporter: ERMES COMPLEX (MMM1, MDM12, MDM10, MDM34)
6. Cytidine triphosphate + Hydrogen Ion + PA(12:0/15:0) => CDP-DG(12:0/15:0) + Pyrophosphate; enzyme: Phosphatidate cytidylyltransferase (CDS1, TAM41); EC 2.7.7.41
7. CDP-DG(12:0/15:0) + Glycerol 3-phosphate => Cytidine monophosphate + PGP(16:0/16:0) + Hydrogen Ion; enzyme: CDP-diacylglycerol--glycerol-3-phosphate 3-phosphatidyltransferase (PGS1); EC 2.7.8.5
8. Water + PGP(16:0/16:0) => PG(16:0/16:0) + Phosphate; enzyme: Phosphatidylglycerophosphatase GEP4, mitochondrial (GEP4); EC 3.1.3.27
9. PG(16:0/16:0) + CDP-DG(15:1(9Z)/22:0) => Cytidine monophosphate + Hydrogen Ion + CL(12:0/15:0/15:1(9Z)/22:0); enzyme: Cardiolipin synthase (CMP-forming) (CRD1); EC 2.7.8.41
10. CL(12:0/15:0/15:1(9Z)/22:0) => CL(12:0/15:0/15:1(9Z)/22:0) (the change is not specified)
11. CL(12:0/15:0/15:1(9Z)/22:0) => 1-MLCL(0:0/12:0/15:0/15:1(9Z)); enzyme: lipase Cldp1 (CENPK1137D_3078)
12. 1-MLCL(0:0/12:0/15:0/15:1(9Z)) => 2-MLCL(12:0/15:0/15:1(9Z)/0:0)
13. 2-MLCL(12:0/15:0/15:1(9Z)/0:0) => 2-MLCL(12:0/15:0/15:1(9Z)/0:0) (the change is not specified)
14. 2-MLCL(12:0/15:0/15:1(9Z)/0:0) => CL(12:0/15:0/15:1(9Z)/22:0); enzyme: transacylase Taz1p (CENPK1137D_1833)

Proteins:
Glycerol-3-phosphate O-acyltransferase 2 (GPT2, P36148); Glycerol-3-phosphate O-acyltransferase 1 (SCT1, P32784); acyl-CoA:lyso-phospholipid acyltransferase (ALE1, Q08548); Probable 1-acyl-sn-glycerol-3-phosphate acyltransferase (SLC1, P33333); Lipase 4 (TGL4, P36165); Lysophosphatidic acid:oleoyl-CoA acyltransferase 1 (LOA1, Q06508); Lipase 5 (TGL5, Q12043); CDP-diacylglycerol--glycerol-3-phosphate 3-phosphatidyltransferase (PGS1, P25578); Phosphatidate cytidylyltransferase, mitochondrial (TAM41, P53230); Phosphatidylglycerophosphatase GEP4, mitochondrial (GEP4, P38812); Protein UPS1, mitochondrial (UPS1, Q05776); Mitochondrial distribution and morphology protein 34 (MDM34, P53083); Phosphatidate cytidylyltransferase (CDS1, P38221); Mitochondrial distribution and morphology protein 35 (MDM35, O60200); Maintenance of mitochondrial morphology protein 1 (MMM1, P41800); Mitochondrial distribution and morphology protein 10 (MDM10, P18409); Mitochondrial distribution and morphology protein 12 (MDM12, Q92328); Cardiolipin synthase (CMP-forming) (CRD1, Q07560); lipase Cldp1 (CENPK1137D_3078, N1P9W4); transacylase Taz1p (CENPK1137D_1833, N1NWI7)

Metabolites:
(2E)-Hexadecenoyl-CoA; 1-MLCL(0:0/12:0/15:0/15:1(9Z)); 1-palmitoylglycerol 3-phosphate; 2-MLCL(12:0/15:0/15:1(9Z)/0:0); CDP-DG(12:0/15:0); CDP-DG(15:1(9Z)/22:0); CL(12:0/15:0/15:1(9Z)/22:0); Coenzyme A; Cytidine monophosphate; Cytidine triphosphate; Glycerol 3-phosphate; Glycerone phosphate; Hydrogen Ion; NADP; NADPH; PA(12:0/15:0); PG(16:0/16:0); PGP(16:0/16:0); Palmityl-CoA; Phosphate; Pyrophosphate; Water

References:
PMID 8196651, PMID 7961476, PMID 15210723, PMID 7476212, PMID 8789261, PMID 9169874, PMID 11544256, PMID 8196765, PMID 24374639, PMID 7608137, PMID 1332308, PMID 8972579, PMID 8203164